MDAMB_231 (SysBioChalmers/EnzymeConstrained_humanModels): Ubiquinone synthesis
Organism: Homo sapiens
9 reactions and 3 genes.

reaction | equation | compartment | EC | gene rule | PMID
34HPLFM: 3- (4-Hydroxyphenyl-)Lactate Formation | 4-hydroxyphenylpyruvate + H+ + NADH → NAD+ + 4-hydroxyphenyllactate | mitochondria | 1.1.1.222, 1.1.1.237 | - | 11583838, 12232327
T4HCINNMFM: 4-Hydroxycinnamate Formation | 4-hydroxyphenyllactate → H2O + 4-coumarate | mitochondria | 4.2.1.- | - | 11583838, 12232327
COUCOAFm: P-Coumaroyl Coenzyme A Formation | ATP + CoA + 4-coumarate → AMP + PPi + 4-coumaroyl-CoA | mitochondria | 6.2.1.12 | - | 11583838, 12232327
4HBZCOAFm: 4-Hydroxybenzoyl Coenzyme A Formation | CoA + H2O + NAD+ + 4-coumaroyl-CoA → acetyl-CoA + H+ + NADH + 4-hydroxybenzoyl-CoA | mitochondria | - | - | 11583838, 12232327
4HBZFm: 4-Hydroxybenzoate Formation | H2O + 4-hydroxybenzoyl-CoA → 4-hydroxybenzoate + CoA + H+ | mitochondria | 3.1.2.23 | - | 11583838, 12232327
COQ6m: Ubiquinone Biosynthesis Monooxgenase Coq6 | 2-methoxy-6-(all-trans-decaprenyl)phenol + O2 → H2O + 2-Decaprenyl-6-Methoxy-1,4-Benzoquinone | mitochondria | - | COQ6 | 11051212, 1965190, 7380842
COQ5m: Ubiquinone Biosynthesis Methyltransferase Coq5 | SAM + 2-Decaprenyl-6-Methoxy-1,4-Benzoquinone → H+ + SAH + 2-Decaprenyl-6-Methoxy-3-Methyl-1,4-Benzoquinone | mitochondria | - | - | 10777520, 1965190, 7380842
COQ7m: Ubiquinone Biosynthesis Coq7 | H+ + NADPH + O2 + 2-Decaprenyl-6-Methoxy-3-Methyl-1,4-Benzoquinone → H2O + NADP+ + 2-Decaprenyl-5-Hydroxy-6-Methoxy-3-Methyl-1,4-Benzoquinone | mitochondria | 3.1.1.1 | COQ7 | 11051212, 1965190, 7380842
COQ3m: Methyltransferase Coq3 | SAM + 2-Decaprenyl-5-Hydroxy-6-Methoxy-3-Methyl-1,4-Benzoquinone → H+ + SAH + ubiquinone | mitochondria | - | COQ3 | 10777520, 11051212, 1965190, 7380842

Genes: COQ3, COQ6, COQ7